AGORA2 Salmonella enterica subsp enterica serovar Montevideo str SARB31: Fatty acid biosynthesis
Organism: Salmonella enterica subsp enterica serovar Montevideo str SARB31
3 reactions and 2 genes.

reaction | equation | compartment | EC | gene rule | PMID
3-Hydroxy-OPC4-CoA :NAD+ Oxidoreductase | 3-Hydroxy-OPC4-CoA + NAD+ <=> 3-Oxo-OPC4-CoA + H+ + NADH | cytosol | - | SEEM031_RS37305 or SEEM031_RS33685 | -
3-Hydroxy-OPC6-CoA:NAD+ Oxidoreductase | 3-Hydroxy-OPC6-CoA + NAD+ <=> 3-Oxo-OPC6-CoA + H+ + NADH | cytosol | - | SEEM031_RS37305 or SEEM031_RS33685 | -
3-Hydroxy-OPC8-CoA:NAD+ Oxidoreductase | 3-Hydroxy-OPC8-CoA + NAD+ <=> 3-Oxo-OPC8-CoA + H+ + NADH | cytosol | - | SEEM031_RS37305 or SEEM031_RS33685 | -

Genes: SEEM031_RS37305, SEEM031_RS33685